One subsystem of Lactobacillus reuteri strain KLR1002 (Tjmoutinho/Lactobacillus), a genome-scale metabolic model of Limosilactobacillus reuteri: 6 reactions and 4 genes.
The model file names no subsystems; reactions are grouped by the subsystem or pathway that their identifiers have in BiGG, VMH, KEGG or MetaCyc, so a group may be only a fragment of its pathway.

1. chenodeoxycholoyltaurine amidohydrolase, EC 3.5.1.24, 3.5.1.74
   H2O + Taurochenodeoxycholate <-> Taurine + Chenodiol  (cytosol)
   Genes: 1598_._294_._peg_._2123 or 1598_._294_._peg_._2710 or 1598_._294_._peg_._2741

2. Taurocholate amidohydrolase, EC 3.5.1.24
   H2O + Taurocholate <-> Taurine + Cholate  (cytosol)
   Genes: 1598_._294_._peg_._2123 or 1598_._294_._peg_._2710 or 1598_._294_._peg_._2741

3. Glycocholate amidohydrolase, EC 3.5.1.24
   H2O + Glycocholate <-> Glycine + Cholate  (cytosol)
   Genes: 1598_._294_._peg_._2123 or 1598_._294_._peg_._2710 or 1598_._294_._peg_._2741

4. Glycochenodeoxycholate amidohydrolase, EC 3.5.1.24
   H2O + Glycochenodeoxycholate <-> Glycine + Chenodiol  (cytosol)
   Genes: 1598_._294_._peg_._2123 or 1598_._294_._peg_._2710 or 1598_._294_._peg_._2741

5. 3alpha,7alpha,12alpha,24-tetrahydroxy-5beta-cholestanoyl-CoA:NAD+ oxidoreductase, EC 1.1.1.35
   NAD + 3alpha,7alpha,12alpha,24-Tetrahydroxy-5beta-cholestanoyl-CoA <-> NADH + H+ + 3alpha,7alpha,12alpha-Trihydroxy-5beta-24-oxocholestanoyl-CoA  (cytosol)
   Genes: 1598_._294_._peg_._1629

6. 3alpha,7alpha,24-trihydroxy-5beta-cholestanoyl-CoA:NAD+ oxidoreductase, EC 1.1.1.35
   NAD + 3alpha,7alpha,24-Trihydroxy-5beta-cholestanoyl-CoA <-> NADH + H+ + 3alpha,7alpha-Dihydroxy-5beta-24-oxocholestanoyl-CoA  (cytosol)
   Genes: 1598_._294_._peg_._1629

Genes: 1598_._294_._peg_._2123, 1598_._294_._peg_._2710, 1598_._294_._peg_._2741, 1598_._294_._peg_._1629

Subsystem: Primary bile acid biosynthesis